SRR9220559.asm1 (Gibbons-Lab/2021_microbiome_course_data): Glycine, serine and threonine metabolism
Organism: an organism or community that the file does not name
8 reactions and 16 genes.
The model file names no subsystems; reactions are grouped by the subsystem or pathway that their identifiers have in BiGG, VMH, KEGG or MetaCyc, so a group may be only a fragment of its pathway.

- 2-Aminomalonate semialdehyde + H+ → Aminoacetaldehyde + CO2 in the cytosol. Aminoacetaldehyde CO2 ligase  spontaneous reaction, spontaneous (no gene).
- Choline + Nicotinamide adenine dinucleotide phosphate → Betaine aldehyde + H+ + Nicotinamide adenine dinucleotide phosphate - reduced in the cytosol. CHOLD3, encoded by k141_10_10 or k141_156_5.
- Betaine aldehyde + H2O + Nicotinamide adenine dinucleotide → Glycine betaine + 2 H+ + Nicotinamide adenine dinucleotide - reduced in the cytosol. Betaine-aldehyde dehydrogenase (EC 1.2.1.8), encoded by k141_128_75 or k141_199_13 or k141_201_51 or k141_207_16 or k141_62_1. Rhea 15305, 15306; KEGG R02565; MetaNetX MNXR96237.
- L-2,4-Diaminobutanoate + 2-Oxoglutarate + H+ → L-Aspartate 4-semialdehyde + L-Glutamate in the cytosol. DABAAT (EC 2.6.1.76), encoded by k141_203_70. Rhea 11160, 11161; KEGG R06977; MetaNetX MNXR97074.
- Glycine + H+ + Lipoylprotein S2X → S Aminomethyldihydrolipoylprotein CH6NS2X + CO2 in the cytosol. Glycine-cleavage complex (EC 1.4.4.2), encoded by k141_141_40 or (k141_141_40 and k141_141_41) or (k141_141_40 and k141_141_42) or (k141_141_40 and k141_141_41 and k141_32_24). KEGG R03425; MetaNetX MNXR100067.
- 2-Oxobutanoate + Coenzyme A + Nicotinamide adenine dinucleotide → CO2 + Nicotinamide adenine dinucleotide - reduced + Propanoyl-CoA in the cytosol. 2-Oxobutanoate dehydrogenase, cytosolic, encoded by (k141_162_6 and k141_32_25) or (k141_32_24 and k141_32_25). Rhea 33223, 33224; MetaNetX MNXR102133.
- L-Serine ⇌ D-Serine in the cytosol. Serine racemase (EC 5.1.1.10, 5.1.1.18), encoded by k141_180_46. Rhea 10980, 10981; KEGG R00589; MetaNetX MNXR104348.
- L-Serine → H+ + Ammonia + Pyruvate in the cytosol. L-serine ammonia-lyase (EC 4.3.1.15, 4.3.1.17, 4.3.1.19), encoded by k141_154_8. Rhea 19169, 19170; KEGG R00220, R00223; MetaNetX MNXR104339.

Genes: k141_128_75, k141_199_13, k141_201_51, k141_207_16, k141_62_1, k141_10_10, k141_156_5, k141_203_70, k141_141_40, k141_141_41, k141_141_42, k141_32_24, k141_162_6, k141_32_25, k141_180_46, k141_154_8